2702.519 (emmamglass/bacterialvaginosis_interactions): Terpenoid backbone biosynthesis
Organism: Gardnerella vaginalis
9 reactions and 6 genes.
The model file names no subsystems; reactions are grouped by the subsystem or pathway that their identifiers have in BiGG, VMH, KEGG or MetaCyc, so a group may be only a fragment of its pathway.
Identifiers like tfr:BR63_04245 are KEGG genes, often of other species, which seem to stand in for this genome's matching genes.

reaction | equation | compartment | EC | gene rule | PMID
rxn26481_c: (E)-4-hydroxy-3-methylbut-2-en-1-yl diphosphate reductase | 1-Hydroxy-2-methyl-2-butenyl 4-diphosphate + NADH + H+ => H2O + NAD + DMAPP | cytosol | 1.17.1.2 | tfr:BR63_04245 | -
rxn38135_c: (2E,6E)-farnesyl diphosphate synthetase | DMAPP + Isopentenyldiphosphate => PPi + H+ + Geranyldiphosphate | cytosol | 2.5.1.1 | gvh:HMPREF9231_0947 | -
rxn38104_c: (2E,6E)-farnesyl diphosphate synthase | Isopentenyldiphosphate + Geranyldiphosphate => Farnesyldiphosphate + PPi + H+ | cytosol | 2.5.1.10 | gvh:HMPREF9231_0947 | -
rxn38099_c: Trans,Trans-Farnesyl-Diphosphate:Isopentenyl-Diphosphate Farnesyltranstransferase | Isopentenyldiphosphate + Farnesyldiphosphate => Geranylgeranyl diphosphate + PPi + H+ | cytosol | 2.5.1.29 | gvh:HMPREF9231_0947 | -
rxn19936_c: Isopentenylpyrophosphate Isomerase | Isopentenyldiphosphate <=> DMAPP | cytosol | 5.3.3.2 | gvg:HMPREF0421_21151 | -
rxn19956_c: (E)-4-hydroxy-3-methylbut-2-en-1-yl diphosphate reductase | NADPH + H+ + 1-Hydroxy-2-methyl-2-butenyl 4-diphosphate => H2O + NADP + Isopentenyldiphosphate | cytosol | 1.17.1.2 | tfr:BR63_04245 | -
rxn32376_c: Di-Trans,Poly-Cis-Decaprenyl-Diphosphate:Isopentenyl-Diphosphate | trans,trans,cis-Geranylgeranyl diphosphate + 7 Isopentenyldiphosphate => 7 PPi + 7 H+ + Bactoprenyl diphosphate | cytosol | 2.5.1.31 | gvg:HMPREF0421_20508 | -
rxn00829_c: Atp:(R)-5-Diphosphomevalonate Carboxy-Lyase (Adding Atp; Isopentenyl-Diphosphate-Forming) | 5-diphosphomevalonate + ATP => Isopentenyldiphosphate + ADP + Phosphate + CO2 | cytosol | 4.1.1.33 | gvg:HMPREF0421_21152 | -
rxn37685_c: Hydroxymethylglutaryl-Coa Reductase | Mevalonic acid + 2 NAD + CoA <=> HMG-CoA + 2 NADH + 2 H+ | cytosol | 1.1.1.88 | gvh:HMPREF9231_0431 | -